One subsystem of Shewanella oneidensis MR-1 SEED model (ModelSEED/ProjectNotebooks), a genome-scale metabolic model of Shewanella oneidensis: 9 reactions and 8 genes.

- H2O + 3-Methyl-2-oxobutanoate + 5-10-Methylenetetrahydrofolate ⇌ Tetrahydrofolate + 2-Dehydropantoate in the cytosol. 5,10-Methylenetetrahydrofolate:3-methyl-2-oxobutanoate (EC 2.1.2.11), encoded by peg.810.
- NADP + Pantoate ⇌ NADPH + H+ + 2-Dehydropantoate in the cytosol. (R)-Pantoate:NADP+ 2-oxidoreductase (EC 1.1.1.169), encoded by peg.3466 or peg.3948.
- ATP + beta-Alanine + Pantoate → PPi + AMP + PAN in the cytosol. (R)-Pantoate:beta-alanine ligase (AMP-forming) (EC 6.3.2.1), encoded by peg.809.
- ATP + PAN ⇌ ADP + 4-phosphopantothenate in the cytosol. ATP:pantothenate 4'-phosphotransferase (EC 2.7.1.33), encoded by peg.199.
- CTP + L-Cysteine + 4-phosphopantothenate → PPi + CMP + (R)-4'-Phosphopantothenoyl-L-cysteine in the cytosol. phosphopantothenate-cysteine ligase (EC 6.3.2.5), encoded by peg.3851.
- H+ + (R)-4'-Phosphopantothenoyl-L-cysteine → CO2 + Phosphopantetheine in the cytosol. N-[(R)-4'-Phosphopantothenoyl]-L-cysteine carboxy-lyase (EC 4.1.1.36), encoded by peg.3851.
- ATP + Phosphopantetheine ⇌ PPi + Dephospho-CoA in the cytosol. ATP:pantetheine-4'-phosphate adenylyltransferase (EC 2.7.7.3), encoded by peg.4255.
- ATP + Dephospho-CoA → ADP + CoA in the cytosol. ATP:dephospho-CoA 3'-phosphotransferase (EC 2.7.1.24), encoded by peg.389.
- ATP + L-Cysteine + 4-phosphopantothenate → PPi + AMP + (R)-4'-Phosphopantothenoyl-L-cysteine in the cytosol. (R)-4'-Phosphopantothenate:L-cysteine ligase (EC 6.3.2.5), encoded by peg.3851.

Subsystem: Coenzyme A Biosynthesis